Biosynthesis of cofactors - Thioclava electrotropha
KEGG pathway tec01240
Organism: Thioclava electrotropha (Prokaryotes > Bacteria > Alphaproteobacteria > Thioclava)
Genes are placed on KEGG's reference pathway by orthology. The organism may not use every step.
Class: Pathway map

Pyrimidine ribonucleotide biosynthesis, UMP => UDP/UTP,CDP/CTP (module M00052, complete in this genome):
Step 1: UMP <=> UDP. ATP + UMP <=> ADP + UDP (R00158, EC 2.7.4.22). Catalysed by uridylate kinase: AKL02_010825.
Step 2: UDP <=> UTP. ATP + UDP <=> ADP + UTP (R00156, EC 2.7.4.6). Catalysed by nucleoside-diphosphate kinase: ndk (AKL02_011945).
Step 3: UTP => CTP. ATP + UTP + Ammonia <=> ADP + Orthophosphate + CTP (R00571, EC 6.3.4.2). Catalysed by CTP synthase: AKL02_006110. Alternatively: ATP + UTP + L-Glutamine + H2O <=> ADP + Orthophosphate + CTP + L-Glutamate (R00573, EC 6.3.4.2). Catalysed by CTP synthase: AKL02_006110.
Step 4: CTP <=> CDP. ATP + CDP <=> ADP + CTP (R00570, EC 2.7.4.6). Catalysed by nucleoside-diphosphate kinase: ndk.

NAD biosynthesis, aspartate => quinolinate => NAD (module M00115, complete in this genome):
Step 1: L-Aspartate => Iminoaspartate. L-Aspartate + Oxygen <=> Iminoaspartate + Hydrogen peroxide (R00481, EC 1.4.3.16). Catalysed by L-aspartate oxidase: AKL02_020300.
Step 2: Iminoaspartate => Quinolinate. Quinolinate + 2 H2O + Orthophosphate <=> Iminoaspartate + Glycerone phosphate (R04292, EC 2.5.1.72). Catalysed by quinolinate synthase: nadA (AKL02_020295).
Step 3: Quinolinate => Nicotinate D-ribonucleotide. Nicotinate D-ribonucleotide + Diphosphate + CO2 <=> Quinolinate + 5-Phospho-alpha-D-ribose 1-diphosphate (R03348, EC 2.4.2.19). Catalysed by nicotinate-nucleotide pyrophosphorylase (carboxylating): nadC (AKL02_020305).
Step 4: Nicotinate D-ribonucleotide => Deamino-NAD+. ATP + Nicotinate D-ribonucleotide <=> Diphosphate + Deamino-NAD+ (R03005, EC 2.7.7.18). Catalysed by nicotinate-nucleotide adenylyltransferase: AKL02_016545.
Step 5: Deamino-NAD+ => NAD+. ATP + Deamino-NAD+ + Ammonia <=> AMP + Diphosphate + NAD+ (R00189, EC 6.3.1.5). Catalysed by NAD+ synthase: AKL02_015330.

Coenzyme A biosynthesis, pantothenate => CoA (module M00120, complete in this genome):
Step 1: Pantothenate => D-4'-Phosphopantothenate. ATP + Pantothenate <=> ADP + D-4'-Phosphopantothenate (R03018, EC 2.7.1.33). Catalysed by type III pantothenate kinase: AKL02_007300.
Step 2: D-4'-Phosphopantothenate => (R)-4'-Phosphopantothenoyl-L-cysteine. CTP + D-4'-Phosphopantothenate + L-Cysteine <=> CMP + Diphosphate + (R)-4'-Phosphopantothenoyl-L-cysteine (R04231, EC 6.3.2.5). Catalysed by phosphopantothenoylcysteine decarboxylase / phosphopantothenate---cysteine ligase: coaBC (AKL02_016130).
Step 3: (R)-4'-Phosphopantothenoyl-L-cysteine => Pantetheine 4'-phosphate. (R)-4'-Phosphopantothenoyl-L-cysteine <=> Pantetheine 4'-phosphate + CO2 (R03269, EC 4.1.1.36). Catalysed by phosphopantothenoylcysteine decarboxylase / phosphopantothenate---cysteine ligase: coaBC.
Step 4: Pantetheine 4'-phosphate => Dephospho-CoA. ATP + Pantetheine 4'-phosphate <=> Diphosphate + Dephospho-CoA (R03035, EC 2.7.7.3). Catalysed by pantetheine-phosphate adenylyltransferase: coaD (AKL02_007405).
Step 5: Dephospho-CoA => CoA. ATP + Dephospho-CoA <=> ADP + CoA (R00130, EC 2.7.1.24). Catalysed by dephospho-CoA kinase: AKL02_020285.

Adenine ribonucleotide biosynthesis, IMP => ADP,ATP (module M00049, complete in this genome):
Step 1: IMP => N6-(1,2-Dicarboxyethyl)-AMP. GTP + IMP + L-Aspartate <=> GDP + Orthophosphate + N6-(1,2-Dicarboxyethyl)-AMP (R01135, EC 6.3.4.4). Catalysed by adenylosuccinate synthase: AKL02_006100.
Step 2: N6-(1,2-Dicarboxyethyl)-AMP => AMP. N6-(1,2-Dicarboxyethyl)-AMP <=> Fumarate + AMP (R01083, EC 4.3.2.2). Catalysed by adenylosuccinate lyase: AKL02_007440.
Step 3: AMP => ADP. ATP + AMP <=> 2 ADP (R00127, EC 2.7.4.3). Catalysed by adenylate kinase: AKL02_002765, AKL02_016505.
Step 4: ADP => ATP. ATP + NDP <=> ADP + Nucleoside triphosphate (R00331, EC 2.7.4.6). Catalysed by nucleoside-diphosphate kinase: ndk.

C1-unit interconversion, prokaryotes (module M00140, complete in this genome):
Step 1: Tetrahydrofolate => 5,10-Methylenetetrahydrofolate. 5,10-Methylenetetrahydrofolate + Glycine + H2O <=> Tetrahydrofolate + L-Serine (R00945, EC 2.1.2.1). Catalysed by glycine hydroxymethyltransferase: AKL02_017155.
Step 2: 5,10-Methylenetetrahydrofolate <=> 5,10-Methenyltetrahydrofolate. 5,10-Methylenetetrahydrofolate + NADP+ <=> 5,10-Methenyltetrahydrofolate + NADPH (R01220, EC 1.5.1.5). Catalysed by methylenetetrahydrofolate dehydrogenase (NADP+) / methenyltetrahydrofolate cyclohydrolase: AKL02_002445, folD (AKL02_002450).
Step 3: 5,10-Methenyltetrahydrofolate <=> 10-Formyltetrahydrofolate. 5,10-Methenyltetrahydrofolate + H2O <=> 10-Formyltetrahydrofolate + H+ (R01655, EC 3.5.4.9). Catalysed by methylenetetrahydrofolate dehydrogenase (NADP+) / methenyltetrahydrofolate cyclohydrolase: AKL02_002445, folD.
Step 4: 10-Formyltetrahydrofolate => Tetrahydrofolate. Tetrahydrofolate + Formate + ATP <=> ADP + Orthophosphate + 10-Formyltetrahydrofolate (R00943, EC 6.3.4.3). Catalysed by formate--tetrahydrofolate ligase: AKL02_002435.

Lipoic acid biosynthesis, plants and bacteria, octanoyl-ACP => dihydrolipoyl-E2/H (module M00881, complete in this genome):
Step 1: Octanoyl-[acp] => [Lipoyl-carrier protein E2]-N6-octanoyl-L-lysine. Octanoyl-[acp] + Lipoyl-carrier protein E2 <=> [Lipoyl-carrier protein E2]-N6-octanoyl-L-lysine + Acyl-carrier protein (R12427, EC 2.3.1.181). Catalysed by lipoyl(octanoyl) transferase: lipB (AKL02_005220).
Step 2: [Lipoyl-carrier protein E2]-N6-octanoyl-L-lysine => Enzyme N6-(dihydrolipoyl)lysine. [Lipoyl-carrier protein E2]-N6-octanoyl-L-lysine + [Fe-S] cluster scaffold protein carrying a [4Fe-4S]2+ cluster + 2 S-Adenosyl-L-methionine + 2 Reduced [2Fe-2S] ferredoxin + 8 H+ <=> Enzyme N6-(dihydrolipoyl)lysine + [Fe-S] cluster scaffold protein + 2 Hydrogen sulfide + 4 Fe2+ + 2 L-Methionine + 2 5'-Deoxyadenosine + 2 Oxidized [2Fe-2S] ferredoxin (R12423, EC 2.8.1.8). Catalysed by lipoyl synthase: lipA (AKL02_008125).
Step 3: From the substrate of step 1: Octanoyl-[acp] => [Glycine cleavage system H]-N6-octanoyl-L-lysine. Octanoyl-[acp] + Glycine cleavage system H <=> [Glycine cleavage system H]-N6-octanoyl-L-lysine + Acyl-carrier protein (R12428, EC 2.3.1.181). Catalysed by lipoyl(octanoyl) transferase: lipB.
Step 4: [Glycine cleavage system H]-N6-octanoyl-L-lysine => Dihydrolipoylprotein. [Glycine cleavage system H]-N6-octanoyl-L-lysine + [Fe-S] cluster scaffold protein carrying a [4Fe-4S]2+ cluster + 2 S-Adenosyl-L-methionine + 2 Reduced [2Fe-2S] ferredoxin + 8 H+ <=> Dihydrolipoylprotein + [Fe-S] cluster scaffold protein + 2 Hydrogen sulfide + 4 Fe2+ + 2 L-Methionine + 2 5'-Deoxyadenosine + 2 Oxidized [2Fe-2S] ferredoxin (R12424, EC 2.8.1.8). Catalysed by lipoyl synthase: lipA.

Glutathione biosynthesis, glutamate => glutathione (module M00118, complete in this genome):
Step 1: L-Glutamate => gamma-L-Glutamyl-L-cysteine. ATP + L-Glutamate + L-Cysteine <=> ADP + Orthophosphate + gamma-L-Glutamyl-L-cysteine (R00894, EC 6.3.2.2). Catalysed by glutamate---cysteine ligase: AKL02_017225.
Step 2: gamma-L-Glutamyl-L-cysteine => Glutathione. ATP + gamma-L-Glutamyl-L-cysteine + Glycine <=> ADP + Orthophosphate + Glutathione (R00497, EC 6.3.2.3). Catalysed by glutathione synthase: gshB (AKL02_016155).

Heme biosynthesis, plants and bacteria, glutamate => heme (module M00121, partly present):
Step 1: L-Glutamate => L-Glutamyl-tRNA(Glu). tRNA(Glu) + L-Glutamate + ATP <=> L-Glutamyl-tRNA(Glu) + Diphosphate + AMP (R05578, EC 6.1.1.17). Catalysed by glutamyl-tRNA synthetase: AKL02_005825, AKL02_013705.
Step 2: L-Glutamyl-tRNA(Glu) => (S)-4-Amino-5-oxopentanoate. Reaction R04109. No gene is listed for this step.
Step 3: (S)-4-Amino-5-oxopentanoate => 5-Aminolevulinate. Reaction R02272. No gene is listed for this step.
Step 4: 5-Aminolevulinate => Porphobilinogen. 2 5-Aminolevulinate <=> Porphobilinogen + 2 H2O (R00036, EC 4.2.1.24). Catalysed by porphobilinogen synthase: hemB (AKL02_010190).
Step 5: Porphobilinogen => Hydroxymethylbilane. 4 Porphobilinogen + H2O <=> Hydroxymethylbilane + 4 Ammonia (R00084, EC 2.5.1.61). Catalysed by hydroxymethylbilane synthase: hemC (AKL02_015540).
Step 6: Hydroxymethylbilane => Uroporphyrinogen III. Hydroxymethylbilane <=> Uroporphyrinogen III + H2O (R03165, EC 4.2.1.75). Catalysed by uroporphyrinogen-III synthase: AKL02_020140.
Step 7: Uroporphyrinogen III => Coproporphyrinogen III. Uroporphyrinogen III <=> Coproporphyrinogen III + 4 CO2 (R03197, EC 4.1.1.37). Catalysed by uroporphyrinogen decarboxylase: AKL02_015535.
Step 8: Coproporphyrinogen III => Protoporphyrinogen IX. Coproporphyrinogen III + Oxygen <=> Protoporphyrinogen IX + 2 CO2 + 2 H2O (R03220, EC 1.3.3.3). Catalysed by coproporphyrinogen III oxidase: hemF (AKL02_015530). Alternatively: Coproporphyrinogen III + 2 S-Adenosyl-L-methionine <=> Protoporphyrinogen IX + 2 CO2 + 2 L-Methionine + 2 5'-Deoxyadenosine (R06895, EC 1.3.98.3). Catalysed by oxygen-independent coproporphyrinogen III oxidase: hemN (AKL02_015650), hemN (AKL02_017780).
Step 9: Protoporphyrinogen IX => Protoporphyrin. Protoporphyrinogen IX + 3 Quinone <=> Protoporphyrin + 3 Hydroquinone (R09489, EC 1.3.5.3). Catalysed by menaquinone-dependent protoporphyrinogen oxidase: AKL02_018255. Alternatively: Protoporphyrinogen IX + 3 Acceptor <=> Protoporphyrin + 3 Reduced acceptor (R12605, EC 1.3.99.-). Catalysed by protoporphyrinogen IX oxidase: AKL02_020270.
Step 10: Protoporphyrin => Heme. Protoporphyrin + Fe2+ <=> Heme + 2 H+ (R00310, EC 4.98.1.1). Catalysed by protoporphyrin/coproporphyrin ferrochelatase: AKL02_000415.

Riboflavin biosynthesis, plants and bacteria, GTP => riboflavin/FMN/FAD (module M00125, partly present):
Step 1: GTP => 2,5-Diamino-6-(5-phospho-D-ribosylamino)pyrimidin-4(3H)-one. GTP + 4 H2O <=> Formate + 2,5-Diamino-6-(5-phospho-D-ribosylamino)pyrimidin-4(3H)-one + 2 Orthophosphate (R00425, EC 3.5.4.25). Catalysed by GTP cyclohydrolase II: ribA (AKL02_019070); 3,4-dihydroxy 2-butanone 4-phosphate synthase / GTP cyclohydrolase II: ribB (AKL02_015245).
Step 2: 2,5-Diamino-6-(5-phospho-D-ribosylamino)pyrimidin-4(3H)-one => 5-Amino-6-(5'-phosphoribosylamino)uracil. 2,5-Diamino-6-(5-phospho-D-ribosylamino)pyrimidin-4(3H)-one + H2O <=> 5-Amino-6-(5'-phosphoribosylamino)uracil + Ammonia (R03459, EC 3.5.4.26). Catalysed by diaminohydroxyphosphoribosylaminopyrimidine deaminase / 5-amino-6-(5-phosphoribosylamino)uracil reductase: ribD (AKL02_015270).
Step 3: 5-Amino-6-(5'-phosphoribosylamino)uracil => 5-Amino-6-(5'-phospho-D-ribitylamino)uracil. 5-Amino-6-(5'-phospho-D-ribitylamino)uracil + NADP+ <=> 5-Amino-6-(5'-phosphoribosylamino)uracil + NADPH + H+ (R03458, EC 1.1.1.193). Catalysed by diaminohydroxyphosphoribosylaminopyrimidine deaminase / 5-amino-6-(5-phosphoribosylamino)uracil reductase: ribD.
Step 4: 5-Amino-6-(5'-phospho-D-ribitylamino)uracil => 5-Amino-6-(1-D-ribitylamino)uracil. Reaction R07280. No gene is listed for this step.
Step 5: New starting compound: D-Ribulose 5-phosphate => L-3,4-Dihydroxybutan-2-one 4-phosphate. D-Ribulose 5-phosphate <=> L-3,4-Dihydroxybutan-2-one 4-phosphate + Formate (R07281, EC 4.1.99.12). Catalysed by 3,4-dihydroxy 2-butanone 4-phosphate synthase / GTP cyclohydrolase II: ribB.
Step 6: 5-Amino-6-(1-D-ribitylamino)uracil + L-3,4-Dihydroxybutan-2-one 4-phosphate => 6,7-Dimethyl-8-(D-ribityl)lumazine. 5-Amino-6-(1-D-ribitylamino)uracil + L-3,4-Dihydroxybutan-2-one 4-phosphate <=> 6,7-Dimethyl-8-(D-ribityl)lumazine + 2 H2O + Orthophosphate (R04457, EC 2.5.1.78). Catalysed by 6,7-dimethyl-8-ribityllumazine synthase: AKL02_007635, AKL02_015240.
Step 7: 6,7-Dimethyl-8-(D-ribityl)lumazine => Riboflavin. 2 6,7-Dimethyl-8-(D-ribityl)lumazine <=> Riboflavin + 5-Amino-6-(1-D-ribitylamino)uracil (R00066, EC 2.5.1.9). Catalysed by riboflavin synthase: AKL02_015250.
Step 8: Riboflavin => FMN. ATP + Riboflavin <=> ADP + FMN (R00549, EC 2.7.1.26). Catalysed by riboflavin kinase / FMN adenylyltransferase: AKL02_007515, AKL02_008310.
Step 9: FMN => FAD. ATP + FMN <=> Diphosphate + FAD (R00161, EC 2.7.7.2). Catalysed by riboflavin kinase / FMN adenylyltransferase: AKL02_007515, AKL02_008310.

Pimeloyl-ACP biosynthesis, BioC-BioH pathway, malonyl-ACP => pimeloyl-ACP (module M00572, partly present):
Step 1: Malonyl-[acyl-carrier protein] => Malonyl-[acp] methyl ester. Reaction R09543. No gene is listed for this step.
Step 2: Malonyl-[acp] methyl ester => 3-Ketoglutaryl-[acp] methyl ester. Malonyl-[acp] methyl ester + Malonyl-[acyl-carrier protein] <=> 3-Ketoglutaryl-[acp] methyl ester + CO2 + Acyl-carrier protein (R10115, EC 2.3.1.179, 2.3.1.41). Catalysed by 3-oxoacyl-[acyl-carrier-protein] synthase I: fabB (AKL02_014365); 3-oxoacyl-[acyl-carrier-protein] synthase II: fabF (AKL02_011680).
Step 3: 3-Ketoglutaryl-[acp] methyl ester => 3-Hydroxyglutaryl-[acp] methyl ester. 3-Ketoglutaryl-[acp] methyl ester + NADPH + H+ <=> 3-Hydroxyglutaryl-[acp] methyl ester + NADP+ (R10116, EC 1.1.1.100). Catalysed by 3-oxoacyl-[acyl-carrier protein] reductase: AKL02_001855, AKL02_009460, fabG (AKL02_011700), AKL02_014660, AKL02_017860.
Step 4: 3-Hydroxyglutaryl-[acp] methyl ester => Enoylglutaryl-[acp] methyl ester. 3-Hydroxyglutaryl-[acp] methyl ester <=> Enoylglutaryl-[acp] methyl ester + H2O (R10117, EC 4.2.1.59). Catalysed by 3-hydroxyacyl-[acyl-carrier-protein] dehydratase: fabZ (AKL02_010780).
Step 5: Enoylglutaryl-[acp] methyl ester => Glutaryl-[acp] methyl ester. Enoylglutaryl-[acp] methyl ester + NADPH + H+ <=> Glutaryl-[acp] methyl ester + NADP+ (R10118, EC 1.3.1.10). Catalysed by enoyl-[acyl-carrier protein] reductase I: fabI (AKL02_013630), AKL02_014370.
Step 6: Glutaryl-[acp] methyl ester => 3-Ketopimeloyl-[acp] methyl ester. Glutaryl-[acp] methyl ester + Malonyl-[acyl-carrier protein] <=> 3-Ketopimeloyl-[acp] methyl ester + CO2 + Acyl-carrier protein (R10119, EC 2.3.1.179, 2.3.1.41). Catalysed by 3-oxoacyl-[acyl-carrier-protein] synthase I: fabB; 3-oxoacyl-[acyl-carrier-protein] synthase II: fabF.
Step 7: 3-Ketopimeloyl-[acp] methyl ester => 3-Hydroxypimeloyl-[acp] methyl ester. 3-Ketopimeloyl-[acp] methyl ester + NADPH + H+ <=> 3-Hydroxypimeloyl-[acp] methyl ester + NADP+ (R10120, EC 1.1.1.100). Catalysed by 3-oxoacyl-[acyl-carrier protein] reductase: AKL02_001855, AKL02_009460, fabG, AKL02_014660, AKL02_017860.
Step 8: 3-Hydroxypimeloyl-[acp] methyl ester => Enoylpimeloyl-[acp] methyl ester. 3-Hydroxypimeloyl-[acp] methyl ester <=> Enoylpimeloyl-[acp] methyl ester + H2O (R10121, EC 4.2.1.59). Catalysed by 3-hydroxyacyl-[acyl-carrier-protein] dehydratase: fabZ.
Step 9: Enoylpimeloyl-[acp] methyl ester => Pimeloyl-[acyl-carrier protein] methyl ester. Enoylpimeloyl-[acp] methyl ester + NADPH + H+ <=> Pimeloyl-[acyl-carrier protein] methyl ester + NADP+ (R10122, EC 1.3.1.10). Catalysed by enoyl-[acyl-carrier protein] reductase I: fabI, AKL02_014370.
Step 10: Pimeloyl-[acyl-carrier protein] methyl ester => Pimeloyl-[acyl-carrier protein]. Reaction R09725. No gene is listed for this step.

De novo pyrimidine biosynthesis, glutamine (+ PRPP) => UMP (module M00051, partly present):
Step 1: L-Glutamine => Carbamoyl phosphate. 2 ATP + L-Glutamine + HCO3- + H2O <=> 2 ADP + Orthophosphate + L-Glutamate + Carbamoyl phosphate (R00575, EC 6.3.5.5). Catalysed by carbamoyl-phosphate synthase large subunit: carB (AKL02_016065); carbamoyl-phosphate synthase small subunit: carA (AKL02_005185).
Step 2: Carbamoyl phosphate => N-Carbamoyl-L-aspartate. Carbamoyl phosphate + L-Aspartate <=> Orthophosphate + N-Carbamoyl-L-aspartate (R01397, EC 2.1.3.2). Catalysed by aspartate carbamoyltransferase catalytic subunit: AKL02_002885.
Step 3: N-Carbamoyl-L-aspartate => (S)-Dihydroorotate. (S)-Dihydroorotate + H2O <=> N-Carbamoyl-L-aspartate (R01993, EC 3.5.2.3). Catalysed by dihydroorotase: pyrC (AKL02_002875), pyrC (AKL02_012005).
Step 4: (S)-Dihydroorotate => Orotate. (S)-Dihydroorotate + Quinone <=> Orotate + Hydroquinone (R01868, EC 1.3.5.2). Catalysed by dihydroorotate dehydrogenase: AKL02_016390.
Step 5: Orotate + 5-Phospho-alpha-D-ribose 1-diphosphate => Orotidine 5'-phosphate. Orotidine 5'-phosphate + Diphosphate <=> Orotate + 5-Phospho-alpha-D-ribose 1-diphosphate (R01870, EC 2.4.2.10). Catalysed by orotate phosphoribosyltransferase: AKL02_012010.
Step 6: Orotidine 5'-phosphate => UMP. Orotidine 5'-phosphate <=> UMP + CO2 (R00965, EC 4.1.1.23). Catalysed by orotidine-5'-phosphate decarboxylase: pyrF (AKL02_001315).

Ubiquinone biosynthesis, O2-independent, prokaryotes, chorismate (+ polyprenyl-PP) => ubiquinol (module M00989, partly present):
Step 1: Chorismate <=> 4-Hydroxybenzoate. Reaction R01302. No gene is listed for this step.
Step 2: 4-Hydroxybenzoate + all-trans-Polyprenyl diphosphate => 4-Hydroxy-3-polyprenylbenzoate. all-trans-Polyprenyl diphosphate + 4-Hydroxybenzoate <=> 4-Hydroxy-3-polyprenylbenzoate + Diphosphate (R05000, EC 2.5.1.39). Catalysed by 4-hydroxybenzoate polyprenyltransferase: AKL02_017240.
Step 3: 4-Hydroxy-3-polyprenylbenzoate => 2-Polyprenylphenol. Reaction R04985. No gene is listed for this step.
Step 4: 2-Polyprenylphenol => 2-Polyprenyl-6-hydroxyphenol. 2-Polyprenylphenol + Prephenate + Acceptor <=> 2-Polyprenyl-6-hydroxyphenol + Phenylpyruvate + CO2 + Reduced acceptor (R13439, EC 1.97.1.15). Catalysed by 2-(all-trans-polyprenyl)phenol 6-hydroxylase (prephenate) UbiU: AKL02_017945; 2-(all-trans-polyprenyl)phenol 6-hydroxylase (prephenate) UbiV: AKL02_017940.
Step 5: 2-Polyprenyl-6-hydroxyphenol => 2-Polyprenyl-6-methoxyphenol. 2-Polyprenyl-6-hydroxyphenol + S-Adenosyl-L-methionine <=> 2-Polyprenyl-6-methoxyphenol + S-Adenosyl-L-homocysteine (R08769, EC 2.1.1.222). Catalysed by 2-polyprenyl-6-hydroxyphenyl methylase / 3-demethylubiquinone-9 3-methyltransferase: ubiG (AKL02_000505).
Step 6: 2-Polyprenyl-6-methoxyphenol => 2-Methoxy-6-all-trans-polyprenyl-1,4-benzoquinol. 2-Polyprenyl-6-methoxyphenol + Prephenate + Acceptor <=> 2-Methoxy-6-all-trans-polyprenyl-1,4-benzoquinol + Phenylpyruvate + CO2 + Reduced acceptor (R13440, EC 1.97.1.15). Catalysed by 2-(all-trans-polyprenyl)phenol 6-hydroxylase (prephenate) UbiU: AKL02_017945; 2-(all-trans-polyprenyl)phenol 6-hydroxylase (prephenate) UbiV: AKL02_017940.
Step 7: 2-Methoxy-6-all-trans-polyprenyl-1,4-benzoquinol => 5-Methoxy-2-methyl-3-(all-trans-polyprenyl)benzene-1,4-diol. S-Adenosyl-L-methionine + 2-Methoxy-6-all-trans-polyprenyl-1,4-benzoquinol <=> S-Adenosyl-L-homocysteine + 5-Methoxy-2-methyl-3-(all-trans-polyprenyl)benzene-1,4-diol (R09737, EC 2.1.1.201). Catalysed by demethylmenaquinone methyltransferase / 2-methoxy-6-polyprenyl-1,4-benzoquinol methylase: ubiE (AKL02_019255).
Step 8: 5-Methoxy-2-methyl-3-(all-trans-polyprenyl)benzene-1,4-diol => 3-Demethylubiquinol. 5-Methoxy-2-methyl-3-(all-trans-polyprenyl)benzene-1,4-diol + Prephenate + Acceptor <=> 3-Demethylubiquinol + Phenylpyruvate + CO2 + Reduced acceptor (R13441, EC 1.97.1.15). Catalysed by 2-(all-trans-polyprenyl)phenol 6-hydroxylase (prephenate) UbiU: AKL02_017945; 2-(all-trans-polyprenyl)phenol 6-hydroxylase (prephenate) UbiV: AKL02_017940.
Step 9: 3-Demethylubiquinol => Ubiquinol. S-Adenosyl-L-methionine + 3-Demethylubiquinol <=> S-Adenosyl-L-homocysteine + Ubiquinol (R12657, EC 2.1.1.64). Catalysed by 2-polyprenyl-6-hydroxyphenyl methylase / 3-demethylubiquinone-9 3-methyltransferase: ubiG.

Pyridoxal phosphate biosynthesis, erythrose-4P => pyridoxal-P (module M00124, partly present):
Step 1: D-Erythrose 4-phosphate <=> 4-Phospho-D-erythronate. Reaction R01825. No gene is listed for this step.
Step 2: 4-Phospho-D-erythronate <=> 2-Oxo-3-hydroxy-4-phosphobutanoate. Reaction R04210. No gene is listed for this step.
Step 3: 2-Oxo-3-hydroxy-4-phosphobutanoate <=> O-Phospho-4-hydroxy-L-threonine. O-Phospho-4-hydroxy-L-threonine + 2-Oxoglutarate <=> 2-Oxo-3-hydroxy-4-phosphobutanoate + L-Glutamate (R05085, EC 2.6.1.52). Catalysed by phosphoserine aminotransferase: AKL02_000935.
Step 4: O-Phospho-4-hydroxy-L-threonine => 2-Amino-3-oxo-4-phosphonooxybutyrate. O-Phospho-4-hydroxy-L-threonine + NAD+ <=> 2-Amino-3-oxo-4-phosphonooxybutyrate + NADH + H+ (R05681, EC 1.1.1.262). Catalysed by 4-hydroxythreonine-4-phosphate dehydrogenase: pdxA (AKL02_007740).
Step 5: 2-Amino-3-oxo-4-phosphonooxybutyrate => 3-Amino-2-oxopropyl phosphate. 2-Amino-3-oxo-4-phosphonooxybutyrate <=> 3-Amino-2-oxopropyl phosphate + CO2 (R07406, EC 1.1.1.262). Catalysed by 4-hydroxythreonine-4-phosphate dehydrogenase: pdxA.
Step 6: 3-Amino-2-oxopropyl phosphate => Pyridoxine phosphate. 3-Amino-2-oxopropyl phosphate + 1-Deoxy-D-xylulose 5-phosphate <=> Pyridoxine phosphate + Orthophosphate + 2 H2O (R05838, EC 2.6.99.2). Catalysed by pyridoxine 5-phosphate synthase: AKL02_018850.
Step 7: Pyridoxine phosphate => Pyridoxal phosphate. Pyridoxine phosphate + Oxygen <=> Hydrogen peroxide + Pyridoxal phosphate (R00278, EC 1.4.3.5). Catalysed by pyridoxamine 5'-phosphate oxidase: pdxH (AKL02_013625).

NAD biosynthesis, tryptophan => quinolinate => NAD (module M00912, partly present):
Step 1: L-Tryptophan => L-Formylkynurenine. Reaction R00678. No gene is listed for this step.
Step 2: L-Formylkynurenine => L-Kynurenine. L-Formylkynurenine + H2O <=> Formate + L-Kynurenine (R01959, EC 3.5.1.9). Catalysed by arylformamidase: AKL02_008550.
Step 3: L-Kynurenine => 3-Hydroxy-L-kynurenine. Reaction R01960. No gene is listed for this step.
Step 4: 3-Hydroxy-L-kynurenine => 3-Hydroxyanthranilate. 3-Hydroxy-L-kynurenine + H2O <=> 3-Hydroxyanthranilate + L-Alanine (R02668, EC 3.7.1.3). Catalysed by kynureninase: kynU (AKL02_008555).
Step 5: 3-Hydroxyanthranilate => 2-Amino-3-carboxymuconate semialdehyde. Reaction R02665. No gene is listed for this step.
Step 6: 2-Amino-3-carboxymuconate semialdehyde => Quinolinate. Quinolinate + H2O <=> 2-Amino-3-carboxymuconate semialdehyde (R04293). Non-enzymatic.
Step 7: Quinolinate => Nicotinate D-ribonucleotide. Reaction R03348 (nadC), as in step 3 of module M00115.
Step 8: Nicotinate D-ribonucleotide => Deamino-NAD+. Reaction R03005 (AKL02_016545), as in step 4 of module M00115.
Step 9: Deamino-NAD+ => NAD+. Reaction R00189 (AKL02_015330), as in step 5 of module M00115.

Pantothenate biosynthesis, valine/L-aspartate => pantothenate (module M00119, partly present):
Step 1: L-Valine <=> 3-Methyl-2-oxobutanoic acid. L-Valine + 2-Oxoglutarate <=> 3-Methyl-2-oxobutanoic acid + L-Glutamate (R01214, EC 2.6.1.42). Catalysed by branched-chain amino acid aminotransferase: AKL02_013915, AKL02_018555, AKL02_020940.
Step 2: 3-Methyl-2-oxobutanoic acid => 2-Dehydropantoate. 5,10-Methylenetetrahydrofolate + 3-Methyl-2-oxobutanoic acid + H2O <=> Tetrahydrofolate + 2-Dehydropantoate (R01226, EC 2.1.2.11). Catalysed by 3-methyl-2-oxobutanoate hydroxymethyltransferase: panB (AKL02_001870).
Step 3: 2-Dehydropantoate => (R)-Pantoate. (R)-Pantoate + NADP+ <=> 2-Dehydropantoate + NADPH + H+ (R02472, EC 1.1.1.169). Catalysed by 2-dehydropantoate 2-reductase: AKL02_012950.
Step 4: New starting compound: L-Aspartate => beta-Alanine. Reaction R00489. No gene is listed for this step.
Step 5: (R)-Pantoate + beta-Alanine => Pantothenate. ATP + (R)-Pantoate + beta-Alanine <=> AMP + Diphosphate + Pantothenate (R02473, EC 6.3.2.1). Catalysed by pantoate--beta-alanine ligase: AKL02_001875.

Molybdenum cofactor biosynthesis, GTP => molybdenum cofactor (module M00880, partly present):
Step 1: GTP => (8S)-3',8-Cyclo-7,8-dihydroguanosine 5'-triphosphate. Reaction R09394. No gene is listed for this step.
Step 2: (8S)-3',8-Cyclo-7,8-dihydroguanosine 5'-triphosphate => Precursor Z. (8S)-3',8-Cyclo-7,8-dihydroguanosine 5'-triphosphate + H2O <=> Precursor Z + Diphosphate (R11372, EC 4.6.1.17). Catalysed by cyclic pyranopterin monophosphate synthase: moaC (AKL02_013685).
Step 3: Precursor Z => Molybdopterin. Precursor Z + 2 Thiocarboxy-[sulfur-carrier protein] <=> Molybdopterin + 2 Sulfur-carrier protein (R09395, EC 2.8.1.12). Catalysed by molybdopterin synthase catalytic subunit: AKL02_017325.
Step 4: Molybdopterin => Adenylated molybdopterin. ATP + Molybdopterin <=> Diphosphate + Adenylated molybdopterin (R09726, EC 2.7.7.75). Catalysed by molybdopterin adenylyltransferase: mog (AKL02_000500).
Step 5: Adenylated molybdopterin => Molybdoenzyme molybdenum cofactor. Adenylated molybdopterin + Molybdate <=> Molybdoenzyme molybdenum cofactor + AMP + H2O (R09735, EC 2.10.1.1). Catalysed by molybdopterin molybdotransferase: AKL02_013690.

Further reactions:
- Uroporphyrinogen III => Precorrin 2. 2 S-Adenosyl-L-methionine + Uroporphyrinogen III <=> 2 S-Adenosyl-L-homocysteine + Precorrin 2 (R03194, EC 2.1.1.107). Catalysed by uroporphyrin-III C-methyltransferase: cobA (AKL02_007815).
- Hydrogenobyrinate a,c diamide => Cob(II)yrinate a,c diamide. Hydrogenobyrinate a,c diamide + Cobalt ion + ATP + H2O <=> Cob(II)yrinate a,c diamide + Orthophosphate + ADP + H+ (R05227, EC 6.6.1.2). Catalysed by cobaltochelatase CobS: cobS (AKL02_013140); cobaltochelatase CobT: cobT (AKL02_013155).
- 4-Amino-2-methyl-5-(phosphooxymethyl)pyrimidine => 4-Amino-5-hydroxymethyl-2-methylpyrimidine diphosphate. ATP + 4-Amino-2-methyl-5-(phosphooxymethyl)pyrimidine <=> ADP + 4-Amino-5-hydroxymethyl-2-methylpyrimidine diphosphate (R04509, EC 2.7.4.7). Catalysed by hydroxymethylpyrimidine/phosphomethylpyrimidine kinase: thiD (AKL02_008705).
- 4-Amino-5-hydroxymethyl-2-methylpyrimidine diphosphate + 2-(2-Carboxy-4-methylthiazol-5-yl)ethyl phosphate => Thiamin monophosphate. 4-Amino-5-hydroxymethyl-2-methylpyrimidine diphosphate + 2-(2-Carboxy-4-methylthiazol-5-yl)ethyl phosphate <=> Thiamin monophosphate + Diphosphate + CO2 (R10712, EC 2.5.1.3). Catalysed by thiamine-phosphate pyrophosphorylase: thiE (AKL02_008700), AKL02_011125.
- Demethylmenaquinol => Menaquinol. Demethylmenaquinol + S-Adenosyl-L-methionine <=> Menaquinol + S-Adenosyl-L-homocysteine (R09736, EC 2.1.1.163). Catalysed by demethylmenaquinone methyltransferase / 2-methoxy-6-polyprenyl-1,4-benzoquinol methylase: ubiE.
- 2-Polyprenyl-6-methoxyphenol => 2-Methoxy-6-all-trans-polyprenyl-1,4-benzoquinol. 2-Polyprenyl-6-methoxyphenol + Oxygen <=> 2-Methoxy-6-all-trans-polyprenyl-1,4-benzoquinol + H2O (R12658, EC 1.14.13.-). Catalysed by 2-octaprenyl-6-methoxyphenol hydroxylase: AKL02_005160, AKL02_018915.
- Cob(II)yrinate a,c diamide => Adenosyl cobyrinate a,c diamide. 2 ATP + 2 Cob(II)yrinate a,c diamide + [Reduced NADPH---hemoprotein reductase] <=> 2 Triphosphate + 2 Adenosyl cobyrinate a,c diamide + [Oxidized NADPH---hemoprotein reductase] (R12184, EC 2.5.1.17). Catalysed by cob(I)alamin adenosyltransferase: AKL02_018500.
- Coproporphyrin III => Fe-coproporphyrin III. Fe-coproporphyrin III + 2 H+ <=> Coproporphyrin III + Fe2+ (R11329, EC 4.99.1.9). Catalysed by protoporphyrin/coproporphyrin ferrochelatase: AKL02_000415.
- Glycine => Iminoglycine. Glycine + Oxygen <=> Iminoglycine + Hydrogen peroxide (R07463, EC 1.4.3.19). Catalysed by glycine oxidase: AKL02_002100.
- Glycine => 5-Aminolevulinate. Succinyl-CoA + Glycine <=> 5-Aminolevulinate + CoA + CO2 (R00830, EC 2.3.1.37). Catalysed by 5-aminolevulinate synthase: hemA (AKL02_012065).
- 7,8-Dihydroneopterin => 6-(Hydroxymethyl)-7,8-dihydropterin. 7,8-Dihydroneopterin <=> Glycolaldehyde + 6-(Hydroxymethyl)-7,8-dihydropterin (R03504, EC 4.1.2.25). Catalysed by 7,8-dihydroneopterin aldolase/epimerase/oxygenase: AKL02_014565.
- 6-(Hydroxymethyl)-7,8-dihydropterin => Dihydropteroate. 6-(Hydroxymethyl)-7,8-dihydropterin + 4-Aminobenzoate <=> Dihydropteroate + H2O (R03066, EC 2.5.1.15). Catalysed by dihydropteroate synthase: folP (AKL02_014560).
- 6-Hydroxymethyl-7,8-dihydropterin diphosphate => Dihydropteroate. 6-Hydroxymethyl-7,8-dihydropterin diphosphate + 4-Aminobenzoate <=> Diphosphate + Dihydropteroate (R03067, EC 2.5.1.15). Catalysed by dihydropteroate synthase: folP.
- Dihydropteroate => Dihydrofolate. ATP + Dihydropteroate + L-Glutamate <=> ADP + Orthophosphate + Dihydrofolate (R02237, EC 6.3.2.12, 6.3.2.17). Catalysed by dihydrofolate synthase / folylpolyglutamate synthase: AKL02_000635.
- D-Glucose 1-phosphate => UDP-glucose. UTP + D-Glucose 1-phosphate <=> Diphosphate + UDP-glucose (R00289, EC 2.7.7.9). Catalysed by UTP--glucose-1-phosphate uridylyltransferase: galU (AKL02_000310).
- UDP-glucose => UDP-glucuronate. UDP-glucose + H2O + 2 NAD+ <=> UDP-glucuronate + 2 NADH + 2 H+ (R00286, EC 1.1.1.22). Catalysed by UDPglucose 6-dehydrogenase: AKL02_014900.
- Thiamine => Thiamin diphosphate. ATP + Thiamine <=> AMP + Thiamin diphosphate (R00619, EC 2.7.6.2). Catalysed by thiamine pyrophosphokinase: AKL02_006080.
- Dethiobiotin => Biotin. Dethiobiotin + Sulfur donor + 2 S-Adenosyl-L-methionine + 2 e- + 2 H+ <=> Biotin + 2 L-Methionine + 2 5'-Deoxyadenosine (R01078, EC 2.8.1.6). Catalysed by biotin synthase: bioB (AKL02_008660).
- 3-Aminopropanal => beta-Alanine. 3-Aminopropanal + NAD+ + H2O <=> beta-Alanine + NADH + H+ (R00904, EC 1.2.1.3). Catalysed by aldehyde dehydrogenase (NAD+): AKL02_001860, AKL02_006145, AKL02_014110, AKL02_018940.
- Chorismate => 4-Amino-4-deoxychorismate. Chorismate + L-Glutamine <=> 4-Amino-4-deoxychorismate + L-Glutamate (R01716, EC 2.6.1.85). Catalysed by para-aminobenzoate synthetase component I: AKL02_019050.
- 4-Amino-4-deoxychorismate => 4-Aminobenzoate. 4-Amino-4-deoxychorismate <=> 4-Aminobenzoate + Pyruvate (R05553, EC 4.1.3.38). Catalysed by 4-amino-4-deoxychorismate lyase: AKL02_019055.
- Phylloquinone => Phylloquinol. Phylloquinone + NADH + H+ <=> Phylloquinol + NAD+ (R03816, EC 1.6.5.2). Catalysed by NAD(P)H dehydrogenase (quinone): wrbA (AKL02_004620), wrbA (AKL02_019645); NAD(P)H dehydrogenase (quinone): AKL02_003110, AKL02_017875.
- Heme => Heme O. Heme + H2O + trans,trans-Farnesyl diphosphate <=> Heme O + Diphosphate (R07411, EC 2.5.1.141). Catalysed by heme o synthase: AKL02_002560.
- Heme O => Heme A. Heme O + H2O + 2 Acceptor <=> Heme A + 2 Reduced acceptor (R07412, EC 1.17.99.9). Catalysed by heme a synthase: AKL02_011960.
- GTP => 7,8-Dihydroneopterin 3'-triphosphate. GTP + H2O <=> 7,8-Dihydroneopterin 3'-triphosphate + Formate (R00424, EC 3.5.4.16). Catalysed by GTP cyclohydrolase IB: AKL02_006890.
- 7,8-Dihydroneopterin 3'-triphosphate => 6-Pyruvoyltetrahydropterin. 7,8-Dihydroneopterin 3'-triphosphate <=> 6-Pyruvoyltetrahydropterin + Triphosphate (R04286, EC 4.2.3.12). Catalysed by 6-pyruvoyltetrahydropterin/6-carboxytetrahydropterin synthase: queD (AKL02_008685).
- 4-Methyl-5-(2-phosphooxyethyl)thiazole + 4-Amino-5-hydroxymethyl-2-methylpyrimidine diphosphate => Thiamin monophosphate. 4-Amino-5-hydroxymethyl-2-methylpyrimidine diphosphate + 4-Methyl-5-(2-phosphooxyethyl)thiazole <=> Diphosphate + Thiamin monophosphate (R03223, EC 2.5.1.3). Catalysed by thiamine-phosphate pyrophosphorylase: thiE, AKL02_011125.
- Menaquinone => Menaquinol. Menaquinone + H+ + NADH <=> Menaquinol + NAD+ (R02964, EC 1.6.5.2). Catalysed by NAD(P)H dehydrogenase (quinone): wrbA; NAD(P)H dehydrogenase (quinone): AKL02_003110, AKL02_017875.
- NAD+ => NADP+. ATP + NAD+ <=> ADP + NADP+ (R00104, EC 2.7.1.23). Catalysed by NAD+ kinase: AKL02_017150.
- Tetrahydrofolate <=> THF-L-glutamate. ATP + Tetrahydrofolate + L-Glutamate <=> ADP + Orthophosphate + THF-L-glutamate (R00942, EC 6.3.2.17). Catalysed by dihydrofolate synthase / folylpolyglutamate synthase: AKL02_000635.
- UDP-glucuronate <=> UDP-D-galacturonate (R01385, EC 5.1.3.6). Catalysed by UDP-glucuronate 4-epimerase: AKL02_002750.
- Thiamine => 5-(2-Hydroxyethyl)-4-methylthiazole + 4-Amino-5-hydroxymethyl-2-methylpyrimidine. Thiamine + H2O <=> 4-Amino-5-hydroxymethyl-2-methylpyrimidine + 5-(2-Hydroxyethyl)-4-methylthiazole + H+ (R02133, EC 3.5.99.2). Catalysed by thiaminase (transcriptional activator TenA): tenA (AKL02_008710).
- 4-Amino-5-hydroxymethyl-2-methylpyrimidine => 4-Amino-2-methyl-5-(phosphooxymethyl)pyrimidine. ATP + 4-Amino-5-hydroxymethyl-2-methylpyrimidine <=> ADP + 4-Amino-2-methyl-5-(phosphooxymethyl)pyrimidine (R03471, EC 2.7.1.49). Catalysed by hydroxymethylpyrimidine/phosphomethylpyrimidine kinase: thiD.
- 5-(2-Hydroxyethyl)-4-methylthiazole => 4-Methyl-5-(2-phosphooxyethyl)thiazole. ATP + 5-(2-Hydroxyethyl)-4-methylthiazole <=> ADP + 4-Methyl-5-(2-phosphooxyethyl)thiazole (R04448, EC 2.7.1.50). Catalysed by hydroxyethylthiazole kinase: thiM (AKL02_008695).
- Enzyme N6-(dihydrolipoyl)lysine <=> Enzyme N6-(lipoyl)lysine. Enzyme N6-(dihydrolipoyl)lysine + NAD+ <=> Enzyme N6-(lipoyl)lysine + NADH + H+ (R07618, EC 1.8.1.4). Catalysed by dihydrolipoyl dehydrogenase: lpdA (AKL02_005470), AKL02_006470, lpdA (AKL02_007890).
- L-Methionine => S-Adenosyl-L-methionine. Orthophosphate + Diphosphate + S-Adenosyl-L-methionine <=> ATP + L-Methionine + H2O (R00177, EC 2.5.1.6). Catalysed by S-adenosylmethionine synthetase: AKL02_011290.
- Nicotinamide => Nicotinate. Nicotinamide + H2O <=> Nicotinate + Ammonia (R01268, EC 3.5.1.19). Catalysed by nicotinamidase/pyrazinamidase: pncA (AKL02_000820).
- Nicotinate => Nicotinate D-ribonucleotide. Nicotinate D-ribonucleotide + Diphosphate + ADP + Orthophosphate <=> Nicotinate + 5-Phospho-alpha-D-ribose 1-diphosphate + ATP + H2O + H+ (R01724, EC 6.3.4.21). Catalysed by nicotinate phosphoribosyltransferase: pncB (AKL02_000815).
- Cob(I)alamin => Cobamide coenzyme. ATP + Cob(I)alamin <=> Triphosphate + Cobamide coenzyme (R01492, EC 2.5.1.17). Catalysed by cob(I)alamin adenosyltransferase: AKL02_018500.
- L-Cysteine => [Enzyme]-S-sulfanylcysteine. [Enzyme]-cysteine + L-Cysteine <=> [Enzyme]-S-sulfanylcysteine + L-Alanine (R07460, EC 2.8.1.7). Catalysed by cysteine desulfurase: AKL02_010590.
- THF-polyglutamate <=> THF-polyglutamate. ATP + THF-polyglutamate(n) + L-Glutamate <=> ADP + Orthophosphate + THF-polyglutamate(n+1) (R04241, EC 6.3.2.17). Catalysed by dihydrofolate synthase / folylpolyglutamate synthase: AKL02_000635.

Other genes on the map:
- folK (AKL02_001205): 2-amino-4-hydroxy-6-hydroxymethyldihydropteridine diphosphokinase [K00950; EC 2.7.6.3]
- AKL02_017950: sterol-binding protein [K24843]

Modules complete in this genome:
- Adenine ribonucleotide biosynthesis, IMP => ADP,ATP (M00049)
- Pyrimidine ribonucleotide biosynthesis, UMP => UDP/UTP,CDP/CTP (M00052)
- C1-unit interconversion, prokaryotes (M00140)
- NAD biosynthesis, aspartate => quinolinate => NAD (M00115)
- Glutathione biosynthesis, glutamate => glutathione (M00118)
- Coenzyme A biosynthesis, pantothenate => CoA (M00120)
- Lipoic acid biosynthesis, plants and bacteria, octanoyl-ACP => dihydrolipoyl-E2/H (M00881)
